Cardiolipin Biosynthesis CL(14:0/14:0/16:0/26:0) (SMP0007310, PW008168)

Organism: Saccharomyces cerevisiae
Category: Metabolite Pathway / Metabolic

Description:
The biosynthesis of cardiolipin (CL) begins in the endoplasmic reticulum. Glycerone phosphate interacts with an NADPH resulting in the release of NADP and glycerol 3-phosphate. Glycerol 3-phosphate reacts with glycerol-3-phosphate O-acyltransferase resulting in the release of 1-acyl-sn-glycerol 3-phosphate (lysophosphatidic acid or LysoPA). The resulting compound reacts with an acyl-CoA via lysophosphatidate acyltransferase, resulting in the release of a phosphatidic acid (PA or 1,2-diacyl-sn-glycerol 3-phosphate). Phosphatidic acid is transported to the mitochondrial outer membrane. Once in, it gets transported into the mitochondrial inner membrane. The phosphatidic acid reacts with cytidine triphosphate through a phosphatidate cytidyltransferase resulting in the release of a CDP-diacylglycerol (CDP-DG). The resulting compound reacts with a glycerol 3-phosphate through a CDP-diacylglycerol-glycerol-3-phosphate 3-phosphatidyltransferase resulting in the release of cytidine monophosphate and phosphatidylglycerophosphate (PGP). PGP reacts with phosphatidylglycerophosphatase GEP4 resulting in the release of phosphatidylglycerol (PG). PG reacts with a CDP-DG through a cardiolipin synthase resulting in the release of CL and cytidine monophosphate. Cardiolipin remodelling begins with the removal of an acyl chain to form 1-monolysocardiolipin (1-MLCL) via the lipase Cld1p. This is followed by the enzyme Taz1p transferring an acyl chain from a phospholipid (e.g. phosphatidylcholine) to reform cardiolipin.

Reactions and transport:
1. Hydrogen Ion + Glycerone phosphate + NADPH => NADP + Glycerol 3-phosphate
2. (2E)-Hexadecenoyl-CoA + Glycerol 3-phosphate => Coenzyme A + 1-palmitoylglycerol 3-phosphate; enzyme: Glycerol-3-phosphate O-acyltransferase (GPT2, SCT1)
3. Palmityl-CoA + 1-palmitoylglycerol 3-phosphate => Coenzyme A + PA(14:0/14:0); enzyme: oleoyl-CoA: lysophosphatidate acyltransferase (LOA1, ALE1, TGL4, SLC1, TGL5)
4. Transport: PA(14:0/14:0) [Mitochondrial Outer Membrane] => PA(14:0/14:0) [Inner Membrane]; transporter: Ups1/Mdm35p heterodimer (UPS1, MDM35)
5. Transport: PA(14:0/14:0) [Endoplasmic Reticulum] => PA(14:0/14:0) [Mitochondrial Outer Membrane]; transporter: ERMES COMPLEX (MMM1, MDM12, MDM10, MDM34)
6. PA(14:0/14:0) + Cytidine triphosphate + Hydrogen Ion => CDP-DG(14:0/14:0) + Pyrophosphate; enzyme: Phosphatidate cytidylyltransferase (CDS1, TAM41); EC 2.7.7.41
7. CDP-DG(14:0/14:0) + Glycerol 3-phosphate => Cytidine monophosphate + Hydrogen Ion + PGP(14:0/14:0); enzyme: CDP-diacylglycerol--glycerol-3-phosphate 3-phosphatidyltransferase (PGS1); EC 2.7.8.5
8. Water + PGP(14:0/14:0) => PG(14:0/14:0) + Phosphate; enzyme: Phosphatidylglycerophosphatase GEP4, mitochondrial (GEP4); EC 3.1.3.27
9. CDP-DG(16:0/26:0) + PG(14:0/14:0) => Cytidine monophosphate + Hydrogen Ion + CL(14:0/14:0/16:0/26:0); enzyme: Cardiolipin synthase (CMP-forming) (CRD1); EC 2.7.8.41
10. CL(14:0/14:0/16:0/26:0) => CL(14:0/14:0/16:0/26:0) (the change is not specified)
11. CL(14:0/14:0/16:0/26:0) => 1-MLCL(0:0/14:0/16:0/26:0); enzyme: lipase Cldp1 (CENPK1137D_3078)
12. 1-MLCL(0:0/14:0/16:0/26:0) => 2-MLCL(14:0/16:0/26:0/0:0)
13. 2-MLCL(14:0/16:0/26:0/0:0) => 2-MLCL(14:0/16:0/26:0/0:0) (the change is not specified)
14. 2-MLCL(14:0/16:0/26:0/0:0) => CL(14:0/14:0/16:0/26:0); enzyme: transacylase Taz1p (CENPK1137D_1833)

Proteins:
Glycerol-3-phosphate O-acyltransferase 2 (GPT2, P36148); Glycerol-3-phosphate O-acyltransferase 1 (SCT1, P32784); acyl-CoA:lyso-phospholipid acyltransferase (ALE1, Q08548); Probable 1-acyl-sn-glycerol-3-phosphate acyltransferase (SLC1, P33333); Lipase 4 (TGL4, P36165); Lysophosphatidic acid:oleoyl-CoA acyltransferase 1 (LOA1, Q06508); Lipase 5 (TGL5, Q12043); CDP-diacylglycerol--glycerol-3-phosphate 3-phosphatidyltransferase (PGS1, P25578); Phosphatidate cytidylyltransferase, mitochondrial (TAM41, P53230); Phosphatidylglycerophosphatase GEP4, mitochondrial (GEP4, P38812); Protein UPS1, mitochondrial (UPS1, Q05776); Mitochondrial distribution and morphology protein 34 (MDM34, P53083); Phosphatidate cytidylyltransferase (CDS1, P38221); Mitochondrial distribution and morphology protein 35 (MDM35, O60200); Maintenance of mitochondrial morphology protein 1 (MMM1, P41800); Mitochondrial distribution and morphology protein 10 (MDM10, P18409); Mitochondrial distribution and morphology protein 12 (MDM12, Q92328); Cardiolipin synthase (CMP-forming) (CRD1, Q07560); lipase Cldp1 (CENPK1137D_3078, N1P9W4); transacylase Taz1p (CENPK1137D_1833, N1NWI7)

Metabolites:
(2E)-Hexadecenoyl-CoA; 1-MLCL(0:0/14:0/16:0/26:0); 1-palmitoylglycerol 3-phosphate; 2-MLCL(14:0/16:0/26:0/0:0); CDP-DG(14:0/14:0); CDP-DG(16:0/26:0); CL(14:0/14:0/16:0/26:0); Coenzyme A; Cytidine monophosphate; Cytidine triphosphate; Glycerol 3-phosphate; Glycerone phosphate; Hydrogen Ion; NADP; NADPH; PA(14:0/14:0); PG(14:0/14:0); PGP(14:0/14:0); Palmityl-CoA; Phosphate; Pyrophosphate; Water

References:
PMID 8196651, PMID 7961476, PMID 15210723, PMID 7476212, PMID 8789261, PMID 9169874, PMID 11544256, PMID 8196765, PMID 24374639, PMID 7608137, PMID 1332308, PMID 8972579, PMID 8203164